Pathway: Biosynthesis of secondary metabolites - Helicovermis profundi (part 2 of 2)
KEGG pathway hprf01110
Organism: Helicovermis profundi (Prokaryotes > Bacteria > Clostridia > Helicovermis)
Derived from the reference map by orthology, which does not show that the pathway is active here.

## Further reactions
* dTDP-4-dehydro-beta-L-rhamnose <=> dTDP-L-rhamnose. dTDP-L-rhamnose + NADP+ <=> dTDP-4-dehydro-beta-L-rhamnose + NADPH + H+ (R02777, EC 1.1.1.133). Catalysed by dTDP-4-dehydrorhamnose reductase: HLPR_19270, HLPR_25210.
* L-Ornithine <=> D-Ornithine (R00672, EC 5.1.1.12). Catalysed by ornithine racemase: orr_1 (HLPR_07750), orr_2 (HLPR_14330).
* L-Arogenate <=> L-Phenylalanine. L-Arogenate <=> L-Phenylalanine + H2O + CO2 (R00691, EC 4.2.1.51). Catalysed by chorismate mutase / prephenate dehydratase: pheA.
* L-Glutamate + L-Cysteine => gamma-L-Glutamyl-L-cysteine. ATP + L-Glutamate + L-Cysteine <=> ADP + Orthophosphate + gamma-L-Glutamyl-L-cysteine (R00894, EC 6.3.2.2). Catalysed by glutamate---cysteine ligase: HLPR_19720.
* trans,trans-Farnesyl diphosphate <=> di-trans,poly-cis-Undecaprenyl diphosphate. trans,trans-Farnesyl diphosphate + 8 Isopentenyl diphosphate <=> di-trans,poly-cis-Undecaprenyl diphosphate + 8 Diphosphate (R06447, EC 2.5.1.31). Catalysed by undecaprenyl diphosphate synthase: HLPR_16740.
* Acyl-carrier protein + Malonyl-CoA <=> Malonyl-[acyl-carrier protein]. Malonyl-CoA + Acyl-carrier protein <=> CoA + Malonyl-[acyl-carrier protein] (R01626, EC 2.3.1.39). Catalysed by [acyl-carrier-protein] S-malonyltransferase: fabD (HLPR_17410).
* Acetyl-CoA <=> Malonyl-CoA. ATP + Acetyl-CoA + HCO3- <=> ADP + Orthophosphate + Malonyl-CoA (R00742, EC 6.4.1.2). Catalysed by acetyl-CoA carboxylase, biotin carboxylase subunit: HLPR_14820; acetyl-CoA carboxylase carboxyl transferase subunit alpha: HLPR_14800; acetyl-CoA carboxylase carboxyl transferase subunit beta: accD (HLPR_14810); acetyl-CoA carboxylase biotin carboxyl carrier protein: accB (HLPR_14830).
* Acetaldehyde <=> Acetate. Acetaldehyde + NAD+ + H2O <=> Acetate + NADH + H+ (R00710, EC 1.2.1.3). Catalysed by aldehyde dehydrogenase (NAD+): HLPR_12650.
* Malonyl-CoA <=> Dodecanoyl-[acyl-carrier protein]. Malonyl-CoA + Acetyl-CoA <=> Dodecanoyl-[acyl-carrier protein] (R11671). Catalysed by 3-oxoacyl-[acyl-carrier protein] reductase: fabG (HLPR_17400), HLPR_21670; enoyl-[acyl-carrier protein] reductase I: fabI (HLPR_12760); [acyl-carrier-protein] S-malonyltransferase: fabD.
* L-Aspartate <=> Oxaloacetate. L-Aspartate + 2-Oxoglutarate <=> Oxaloacetate + L-Glutamate (R00355, EC 2.6.1.1). Catalysed by aspartate aminotransferase: HLPR_00190, HLPR_18500.
* Pyruvate <=> Phosphoenolpyruvate. ATP + Pyruvate <=> ADP + Phosphoenolpyruvate (R00200, EC 2.7.1.40). Catalysed by pyruvate kinase: pyk (HLPR_20740).
* Pyruvate <=> Acetyl-CoA. Pyruvate + CoA + NAD+ <=> Acetyl-CoA + CO2 + NADH + H+ (R00209, EC 1.2.1.104). Catalysed by dihydrolipoyl dehydrogenase: lpdA.
* Pyruvate <=> Acetyl-CoA. 2 Reduced ferredoxin + Acetyl-CoA + CO2 + 2 H+ <=> 2 Oxidized ferredoxin + Pyruvate + CoA (R01196, EC 1.2.7.1, 1.2.7.11). Catalysed by pyruvate ferredoxin oxidoreductase alpha subunit: HLPR_01100; pyruvate ferredoxin oxidoreductase beta subunit: porB (HLPR_01090); pyruvate ferredoxin oxidoreductase gamma subunit: porC (HLPR_01120); 2-oxoglutarate/2-oxoacid ferredoxin oxidoreductase subunit alpha: HLPR_05250, HLPR_13810; 2-oxoglutarate/2-oxoacid ferredoxin oxidoreductase subunit beta: HLPR_05260, HLPR_13800; pyruvate-ferredoxin/flavodoxin oxidoreductase: nifJ (HLPR_23880).
* 4-Coumarate <=> 4-Hydroxystyrene. 4-Coumarate <=> 4-Hydroxystyrene + CO2 (R02952, EC 4.1.1.102). Catalysed by flavin prenyltransferase: HLPR_02790.
* L-Tyrosine <=> 3-(4-Hydroxyphenyl)pyruvate. L-Tyrosine + 2-Oxoglutarate <=> 3-(4-Hydroxyphenyl)pyruvate + L-Glutamate (R00734, EC 2.6.1.1, 2.6.1.9). Catalysed by aspartate aminotransferase: HLPR_00190, HLPR_18500; histidinol-phosphate aminotransferase: hisC_1, hisC_2.
* Dimethylallyl diphosphate <=> tRNA containing 6-isopentenyladenosine. Dimethylallyl diphosphate + tRNA adenine <=> Diphosphate + tRNA containing 6-isopentenyladenosine (R01122, EC 2.5.1.75). Catalysed by tRNA dimethylallyltransferase: miaA (HLPR_13970).
* Dimethylallyl diphosphate <=> 1-Hydroxy-2-methyl-2-butenyl 4-diphosphate. Dimethylallyl diphosphate + 2 Oxidized ferredoxin + H2O <=> 1-Hydroxy-2-methyl-2-butenyl 4-diphosphate + 2 Reduced ferredoxin + 2 H+ (R08210, EC 1.17.7.4). Catalysed by 4-hydroxy-3-methylbut-2-en-1-yl diphosphate reductase: HLPR_13750.
* 2-Oxoglutarate <=> Succinyl-CoA. 2 Reduced ferredoxin + Succinyl-CoA + CO2 + 2 H+ <=> 2 Oxidized ferredoxin + 2-Oxoglutarate + CoA (R01197, EC 1.2.7.11, 1.2.7.3). Catalysed by 2-oxoglutarate/2-oxoacid ferredoxin oxidoreductase subunit alpha: HLPR_05250, HLPR_13810; 2-oxoglutarate/2-oxoacid ferredoxin oxidoreductase subunit beta: HLPR_05260, HLPR_13800; 2-oxoglutarate ferredoxin oxidoreductase subunit delta: HLPR_05240, HLPR_13820; 2-oxoglutarate ferredoxin oxidoreductase subunit gamma: HLPR_05270, HLPR_13790.
* 2-Oxoglutarate <=> Succinyl-CoA. 2-Oxoglutarate + CoA + NAD+ <=> Succinyl-CoA + CO2 + NADH + H+ (R08549, EC 1.2.1.105). Catalysed by dihydrolipoyl dehydrogenase: lpdA.
* L-Glutamate <=> 2-Oxoglutarate. 2 L-Glutamate + NADP+ <=> L-Glutamine + 2-Oxoglutarate + NADPH + H+ (R00114, EC 1.4.1.13). Catalysed by glutamate synthase (NADPH) large chain: gltB (HLPR_11100); glutamate synthase (NADPH) small chain: HLPR_17670, HLPR_23500.
* L-Glutamate <=> L-Glutamyl 5-phosphate. ATP + L-Glutamate <=> ADP + L-Glutamyl 5-phosphate (R00239, EC 2.7.2.11). Catalysed by glutamate 5-kinase: proB (HLPR_24010).
* L-Glutamate <=> N-Acetyl-L-glutamate. Acetyl-CoA + L-Glutamate <=> CoA + N-Acetyl-L-glutamate (R00259, EC 2.3.1.1). Catalysed by glutamate N-acetyltransferase / amino-acid N-acetyltransferase: argJ (HLPR_13910).
* N-Acetyl-L-glutamate <=> N-Acetyl-L-glutamate 5-phosphate. ATP + N-Acetyl-L-glutamate <=> ADP + N-Acetyl-L-glutamate 5-phosphate (R02649, EC 2.7.2.8). Catalysed by acetylglutamate kinase: argB (HLPR_13890).
* 3-Phospho-D-glycerate <=> 3-Phospho-D-glyceroyl phosphate. ATP + 3-Phospho-D-glycerate <=> ADP + 3-Phospho-D-glyceroyl phosphate (R01512, EC 2.7.2.3). Catalysed by phosphoglycerate kinase: HLPR_10780.
* 3-Phospho-D-glycerate <=> 3-Phosphonooxypyruvate. 3-Phospho-D-glycerate + NAD+ <=> 3-Phosphonooxypyruvate + NADH + H+ (R01513, EC 1.1.1.95). Catalysed by D-3-phosphoglycerate dehydrogenase / 2-oxoglutarate reductase: HLPR_09570.
* L-Serine <=> Pyruvate. L-Serine <=> Pyruvate + Ammonia (R00220, EC 4.3.1.17, 4.3.1.19). Catalysed by L-serine dehydratase: sdaAB (HLPR_06600), sdaAA (HLPR_06610); threonine dehydratase: HLPR_03280, ilvA (HLPR_19640).
* L-Cystathionine <=> L-Homocysteine. L-Cystathionine + H2O <=> L-Homocysteine + Ammonia + Pyruvate (R01286, EC 4.4.1.13). Catalysed by cysteine-S-conjugate beta-lyase: HLPR_18760.
* L-Homocysteine <=> L-Methionine. 5-Methyltetrahydrofolate + L-Homocysteine <=> Tetrahydrofolate + L-Methionine (R00946, EC 2.1.1.13). Catalysed by 5-methyltetrahydrofolate--homocysteine methyltransferase: HLPR_19700.
* 2-Oxo-5-methylthiopentanoic acid <=> Homomethionine. 2-Oxo-5-methylthiopentanoic acid + L-Amino acid <=> Homomethionine + 2-Oxo acid (R08622, EC 2.6.1.-). Catalysed by branched-chain amino acid aminotransferase: HLPR_06520, ilvE.
* D-Glycerate <=> 2-Phospho-D-glycerate. D-Glycerate + ATP <=> 2-Phospho-D-glycerate + ADP (R08572, EC 2.7.1.165). Catalysed by glycerate 2-kinase: HLPR_18730.
* 2-Phospho-D-glycerate <=> Phosphoenolpyruvate. 2-Phospho-D-glycerate <=> Phosphoenolpyruvate + H2O (R00658, EC 4.2.1.11). Catalysed by enolase 1/2/3: eno (HLPR_10810).
* 2-Phospho-D-glycerate <=> 3-Phospho-D-glycerate (R01518, EC 5.4.2.12). Catalysed by 2,3-bisphosphoglycerate-independent phosphoglycerate mutase: gpmI (HLPR_10800); 2,3-bisphosphoglycerate-independent phosphoglycerate mutase: apgM2 (HLPR_02660).
* Ammonia <=> Carbamoyl phosphate. ATP + Ammonia + HCO3- <=> ADP + Carbamoyl phosphate + H2O (R00150, EC 2.7.2.2). Catalysed by carbamate kinase: arcC (HLPR_02070).
* Ammonia <=> L-Glutamine. L-Glutamine + H2O <=> L-Glutamate + Ammonia (R00256, EC 3.5.1.2, 6.3.5.5). Catalysed by glutaminase: glsA (HLPR_12620); carbamoyl-phosphate synthase large subunit: carB; carbamoyl-phosphate synthase small subunit: carA.
* L-Proline <=> (S)-1-Pyrroline-5-carboxylate. L-Proline + NAD+ <=> (S)-1-Pyrroline-5-carboxylate + NADH + H+ (R01248, EC 1.5.1.2). Catalysed by pyrroline-5-carboxylate reductase: proC (HLPR_10080).
* L-Proline <=> (S)-1-Pyrroline-5-carboxylate. L-Proline + NADP+ <=> (S)-1-Pyrroline-5-carboxylate + NADPH + H+ (R01251, EC 1.5.1.2). Catalysed by pyrroline-5-carboxylate reductase: proC.
* ATP + Glycerol <=> ADP + sn-Glycerol 3-phosphate (R00847, EC 2.7.1.30). Catalysed by glycerol kinase: glpK (HLPR_25920).
* Links Glycerol and Glycerone. Glycerol + NAD+ <=> Glycerone + NADH + H+ (R01034, EC 1.1.1.6). Catalysed by glycerol dehydrogenase: HLPR_11820.
* ADP <=> ATP. ATP + H2O <=> ADP + Orthophosphate (R00086, EC 3.6.1.15). Catalysed by nucleoside-triphosphatase: HLPR_12140.
* Links D-Glyceraldehyde and D-Glycerate. D-Glyceraldehyde + NAD+ + H2O <=> D-Glycerate + NADH + H+ (R01752, EC 1.2.1.3). Catalysed by aldehyde dehydrogenase (NAD+): HLPR_12650.
* Phosphatidate <=> CDP-diacylglycerol. CTP + Phosphatidate <=> Diphosphate + CDP-diacylglycerol (R01799, EC 2.7.7.41). Catalysed by phosphatidate cytidylyltransferase: HLPR_16730.
* Phosphatidate <=> 1-Acyl-sn-glycerol 3-phosphate. Phosphatidate + CoA <=> 1-Acyl-sn-glycerol 3-phosphate + Acyl-CoA (R02241, EC 2.3.1.51). Catalysed by 1-acyl-sn-glycerol-3-phosphate acyltransferase: HLPR_13760, HLPR_22980.
* ADP <=> ATP. ATP + NDP <=> ADP + Nucleoside triphosphate (R00331, EC 2.7.4.6). Catalysed by nucleoside-diphosphate kinase: ndk (HLPR_24190).
* L-Glutamate 5-semialdehyde <=> L-Glutamyl 5-phosphate. L-Glutamate 5-semialdehyde + Orthophosphate + NADP+ <=> L-Glutamyl 5-phosphate + NADPH + H+ (R03313, EC 1.2.1.41). Catalysed by glutamate-5-semialdehyde dehydrogenase: HLPR_23990.
* N-Acetyl-L-glutamate 5-semialdehyde <=> N-Acetyl-L-glutamate 5-phosphate. N-Acetyl-L-glutamate 5-semialdehyde + Orthophosphate + NADP+ <=> N-Acetyl-L-glutamate 5-phosphate + NADPH + H+ (R03443, EC 1.2.1.38). Catalysed by N-acetyl-gamma-glutamyl-phosphate reductase: argC (HLPR_13900).
* S-Adenosylmethioninamine + Putrescine <=> Spermidine. S-Adenosylmethioninamine + Putrescine <=> 5'-Methylthioadenosine + Spermidine (R01920, EC 2.5.1.16). Catalysed by spermidine synthase: speE (HLPR_23090).
* sn-Glycerol 3-phosphate <=> Glycerone phosphate. sn-Glycerol 3-phosphate + NAD+ <=> Glycerone phosphate + NADH + H+ (R00842, EC 1.1.1.94). Catalysed by glycerol-3-phosphate dehydrogenase (NAD(P)+): HLPR_18190.
* sn-Glycerol 3-phosphate <=> Glycerone phosphate. sn-Glycerol 3-phosphate + NADP+ <=> Glycerone phosphate + NADPH + H+ (R00844, EC 1.1.1.94). Catalysed by glycerol-3-phosphate dehydrogenase (NAD(P)+): HLPR_18190.
* sn-Glycerol 3-phosphate <=> Glycerone phosphate. sn-Glycerol 3-phosphate + FAD <=> Glycerone phosphate + FADH2 (R00848, EC 1.1.5.3). Catalysed by glycerol-3-phosphate dehydrogenase: HLPR_08630.
* sn-Glycerol 3-phosphate <=> 1-Acyl-sn-glycerol 3-phosphate. Acyl phosphate + sn-Glycerol 3-phosphate <=> 1-Acyl-sn-glycerol 3-phosphate + Orthophosphate (R12241, EC 2.3.1.275). Catalysed by acyl phosphate:glycerol-3-phosphate acyltransferase: plsY (HLPR_20460).
* D-Ribulose 5-phosphate <=> D-Xylulose 5-phosphate (R01529, EC 5.1.3.1). Catalysed by ribulose-phosphate 3-epimerase: rpe (HLPR_17930).
* D-Fructose 6-phosphate <=> D-Fructose 1,6-bisphosphate. ATP + D-Fructose 6-phosphate <=> ADP + D-Fructose 1,6-bisphosphate (R00756, EC 2.7.1.11). Catalysed by 6-phosphofructokinase 1: pfkA (HLPR_20750); ATP-dependent phosphofructokinase / diphosphate-dependent phosphofructokinase: HLPR_05430.
* D-Fructose 1,6-bisphosphate <=> Glycerone phosphate + D-Glyceraldehyde 3-phosphate (R01068, EC 4.1.2.13). Catalysed by fructose-bisphosphate aldolase, class II: fba (HLPR_21650).
* D-Glyceraldehyde 3-phosphate <=> Glycerone phosphate (R01015, EC 5.3.1.1). Catalysed by triosephosphate isomerase (TIM): tpiA (HLPR_10790).
* D-Glyceraldehyde 3-phosphate <=> 3-Phospho-D-glyceroyl phosphate. D-Glyceraldehyde 3-phosphate + Orthophosphate + NAD+ <=> 3-Phospho-D-glyceroyl phosphate + NADH + H+ (R01061, EC 1.2.1.12, 1.2.1.59). Catalysed by glyceraldehyde 3-phosphate dehydrogenase (phosphorylating): gap (HLPR_10770); glyceraldehyde-3-phosphate dehydrogenase (NAD(P)+) (phosphorylating): HLPR_19290.
* D-Glyceraldehyde 3-phosphate <=> 3-Phospho-D-glyceroyl phosphate. D-Glyceraldehyde 3-phosphate + Orthophosphate + NADP+ <=> 3-Phospho-D-glyceroyl phosphate + NADPH + H+ (R01063, EC 1.2.1.59). Catalysed by glyceraldehyde-3-phosphate dehydrogenase (NAD(P)+) (phosphorylating): HLPR_19290.
* D-Glyceraldehyde 3-phosphate + D-Fructose 6-phosphate <=> D-Erythrose 4-phosphate + D-Xylulose 5-phosphate. D-Fructose 6-phosphate + D-Glyceraldehyde 3-phosphate <=> D-Erythrose 4-phosphate + D-Xylulose 5-phosphate (R01067, EC 2.2.1.1). Catalysed by transketolase: tkt (HLPR_05740), HLPR_06040, HLPR_06050.
* D-Glyceraldehyde 3-phosphate + Sedoheptulose 7-phosphate <=> D-Xylulose 5-phosphate + D-Ribose 5-phosphate. Sedoheptulose 7-phosphate + D-Glyceraldehyde 3-phosphate <=> D-Ribose 5-phosphate + D-Xylulose 5-phosphate (R01641, EC 2.2.1.1). Catalysed by transketolase: tkt, HLPR_06040, HLPR_06050.
* D-Ribose 5-phosphate <=> 5-Phospho-alpha-D-ribose 1-diphosphate. ATP + D-Ribose 5-phosphate <=> AMP + 5-Phospho-alpha-D-ribose 1-diphosphate (R01049, EC 2.7.6.1). Catalysed by ribose-phosphate pyrophosphokinase: HLPR_02230.
* D-Ribose 5-phosphate <=> D-Ribulose 5-phosphate (R01056, EC 5.3.1.6). Catalysed by ribose 5-phosphate isomerase B: rpiB (HLPR_25810).
* D-Fructose 6-phosphate <=> D-Fructose 1,6-bisphosphate. D-Fructose 1,6-bisphosphate + H2O <=> D-Fructose 6-phosphate + Orthophosphate (R00762, EC 3.1.3.11). Catalysed by fructose-1,6-bisphosphatase III: HLPR_27250.
* D-Fructose 6-phosphate <=> D-Fructose 1,6-bisphosphate. Diphosphate + D-Fructose 6-phosphate <=> Orthophosphate + D-Fructose 1,6-bisphosphate (R00764, EC 2.7.1.90). Catalysed by ATP-dependent phosphofructokinase / diphosphate-dependent phosphofructokinase: HLPR_05430.
* L-2-Aminoadipate <=> 2-Oxoadipate. L-2-Aminoadipate + 2-Oxoglutarate <=> 2-Oxoadipate + L-Glutamate (R01939, EC 2.6.1.39). Catalysed by 2-aminoadipate transaminase: HLPR_27450.
* 2-Oxoadipate <=> Glutaryl-CoA. 2-Oxoadipate + CoA + NAD+ <=> Glutaryl-CoA + CO2 + NADH + H+ (R01933, EC 1.2.1.-). Catalysed by dihydrolipoyl dehydrogenase: lpdA.
* Indole <=> L-Tryptophan. L-Serine + Indole <=> L-Tryptophan + H2O (R00674, EC 4.2.1.20). Catalysed by tryptophan synthase alpha chain: trpA; tryptophan synthase beta chain: trpB.
* S-Adenosyl-L-methionine <=> S-Adenosylmethioninamine. S-Adenosyl-L-methionine + H+ <=> S-Adenosylmethioninamine + CO2 (R00178, EC 4.1.1.50). Catalysed by S-adenosylmethionine decarboxylase: speD (HLPR_03740).
* L-Arginine <=> L-Citrulline. L-Arginine + H2O <=> L-Citrulline + Ammonia (R00552, EC 3.5.3.6). Catalysed by arginine deiminase: arcA (HLPR_02050).
* L-Arginine <=> Agmatine. L-Arginine <=> Agmatine + CO2 (R00566, EC 4.1.1.19). Catalysed by arginine decarboxylase: HLPR_00210, HLPR_23070.
* Agmatine <=> Putrescine. Agmatine + H2O <=> Putrescine + Urea (R01157, EC 3.5.3.11). Catalysed by agmatinase: speB (HLPR_23080).
* Agmatine <=> N-Carbamoylputrescine. Agmatine + H2O <=> N-Carbamoylputrescine + Ammonia (R01416, EC 3.5.3.12). Catalysed by agmatine deiminase: HLPR_03690.
* Prephenate <=> 3-(4-Hydroxyphenyl)pyruvate. Prephenate + NAD+ <=> 3-(4-Hydroxyphenyl)pyruvate + CO2 + NADH + H+ (R01728, EC 1.3.1.12). Catalysed by prephenate dehydrogenase: HLPR_23280.
* Isocitrate <=> 2-Oxoglutarate. Isocitrate + NAD+ <=> 2-Oxoglutarate + CO2 + NADH + H+ (R00709, EC 1.1.1.41). Catalysed by isocitrate dehydrogenase (NAD+): HLPR_12560.
* (S)-Malate <=> Fumarate. (S)-Malate <=> Fumarate + H2O (R01082, EC 4.2.1.2). Catalysed by fumarate hydratase subunit alpha: HLPR_25170; fumarate hydratase subunit beta: HLPR_25160.
* D-Glucose 1-phosphate <=> alpha-D-Glucose 6-phosphate (R00959, EC 5.4.2.2). Catalysed by phosphoglucomutase: HLPR_25570.
* alpha-D-Glucose 6-phosphate <=> beta-D-Glucose 6-phosphate (R02739, EC 5.3.1.9). Catalysed by glucose-6-phosphate isomerase: HLPR_14940.
* beta-D-Glucose 6-phosphate <=> D-Glucono-1,5-lactone 6-phosphate. beta-D-Glucose 6-phosphate + NADP+ <=> D-Glucono-1,5-lactone 6-phosphate + NADPH + H+ (R02736, EC 1.1.1.363, 1.1.1.49). Catalysed by glucose-6-phosphate 1-dehydrogenase: zwf (HLPR_05110).
* 6-Phospho-D-gluconate <=> D-Ribulose 5-phosphate. 6-Phospho-D-gluconate + NADP+ <=> D-Ribulose 5-phosphate + CO2 + NADPH + H+ (R01528, EC 1.1.1.44). Catalysed by 6-phosphogluconate dehydrogenase: gnd (HLPR_05100).
* 6-Phospho-D-gluconate <=> D-Ribulose 5-phosphate. 6-Phospho-D-gluconate + NAD+ <=> D-Ribulose 5-phosphate + CO2 + NADH + H+ (R10221, EC 1.1.1.343). Catalysed by 6-phosphogluconate dehydrogenase: gnd.
* beta-D-Glucose 6-phosphate <=> D-Glucono-1,5-lactone 6-phosphate. beta-D-Glucose 6-phosphate + NAD+ <=> D-Glucono-1,5-lactone 6-phosphate + NADH + H+ (R10907, EC 1.1.1.363). Catalysed by glucose-6-phosphate 1-dehydrogenase: zwf.
* alpha-D-Glucose 6-phosphate <=> beta-D-Fructose 6-phosphate (R02740, EC 5.3.1.9). Catalysed by glucose-6-phosphate isomerase: HLPR_14940.
* alpha-D-Glucose 6-phosphate <=> D-Fructose 6-phosphate (R13199, EC 5.3.1.9). Catalysed by glucose-6-phosphate isomerase: HLPR_14940.
* D-Glucose 1-phosphate <=> D-Glucose 6-phosphate (R08639, EC 5.4.2.2). Catalysed by phosphoglucomutase: HLPR_25570.
* D-Glucose 6-phosphate <=> D-Glucose. ATP + D-Glucose <=> ADP + D-Glucose 6-phosphate (R00299, EC 2.7.1.2). Catalysed by glucokinase: HLPR_14930.
* D-Glucose 6-phosphate <=> D-Fructose 6-phosphate (R00771, EC 5.3.1.9). Catalysed by glucose-6-phosphate isomerase: HLPR_14940.
* Starch <=> D-Glucose 1-phosphate. Starch + Orthophosphate <=> Amylose + D-Glucose 1-phosphate (R02111, EC 2.4.1.1). Catalysed by glycogen phosphorylase: HLPR_01440, HLPR_06390; 4-alpha-glucanotransferase: malQ (HLPR_01430); pullulanase: HLPR_06400.
* Starch <=> Maltose + Dextrin. Starch <=> Dextrin + Maltose (R02112, EC 3.2.1.1). Catalysed by alpha-amylase: HLPR_01950.
* Maltodextrin <=> Maltose. Maltodextrin + H2O <=> Maltose (R11262, EC 3.2.1.1). Catalysed by alpha-amylase: HLPR_01950.
* alpha,alpha-Trehalose <=> D-Glucose. alpha,alpha-Trehalose + Orthophosphate <=> D-Glucose + beta-D-Glucose 1-phosphate (R02727, EC 2.4.1.64). Catalysed by alpha,alpha-trehalose phosphorylase: HLPR_07040.
* Succinate <=> Succinyl-CoA. Succinyl-CoA + Acetate <=> Acetyl-CoA + Succinate (R10343, EC 2.8.3.18). Catalysed by succinyl-CoA:acetate CoA-transferase: HLPR_25130.
* L-Threonine <=> Glycine. L-Threonine <=> Glycine + Acetaldehyde (R00751, EC 4.1.2.48). Catalysed by threonine aldolase: HLPR_03310, HLPR_07760.
* L-Threonine <=> 2-Oxobutanoate. L-Threonine <=> 2-Oxobutanoate + Ammonia (R00996, EC 4.3.1.19). Catalysed by threonine dehydratase: HLPR_03280, ilvA.
* Aminofructose 6-phosphate <=> Iminoerythrose 4-phosphate. Aminofructose 6-phosphate + D-Ribose 5-phosphate <=> Iminoerythrose 4-phosphate + Sedoheptulose 7-phosphate (R06590, EC 2.2.1.1). Catalysed by transketolase: tkt, HLPR_06040, HLPR_06050.
* AMP <=> ADP. ATP + AMP <=> 2 ADP (R00127, EC 2.7.4.3). Catalysed by adenylate kinase: HLPR_24370.
* IMP <=> 1-(5'-Phosphoribosyl)-5-formamido-4-imidazolecarboxamide. IMP + H2O <=> 1-(5'-Phosphoribosyl)-5-formamido-4-imidazolecarboxamide (R01127, EC 3.5.4.10). Catalysed by phosphoribosylaminoimidazolecarboxamide formyltransferase / IMP cyclohydrolase: purH (HLPR_07500).
* IMP <=> Xanthosine 5'-phosphate. IMP + NAD+ + H2O <=> Xanthosine 5'-phosphate + NADH + H+ (R01130, EC 1.1.1.205). Catalysed by IMP dehydrogenase: guaB (HLPR_07120).
* Xanthosine 5'-phosphate <=> Xanthine. Xanthosine 5'-phosphate + Diphosphate <=> Xanthine + 5-Phospho-alpha-D-ribose 1-diphosphate (R02142, EC 2.4.2.22, 2.4.2.8). Catalysed by hypoxanthine phosphoribosyltransferase: hpt_1 (HLPR_17520), hpt_2 (HLPR_19460); xanthine phosphoribosyltransferase: HLPR_14690.
* Xanthosine <=> Xanthine. Xanthosine + Orthophosphate <=> Xanthine + alpha-D-Ribose 1-phosphate (R02297, EC 2.4.2.1). Catalysed by purine-nucleoside phosphorylase: HLPR_13390; purine-nucleoside phosphorylase: deoD (HLPR_10040).
* L-Asparagine <=> L-Aspartate. ATP + L-Aspartate + Ammonia <=> AMP + Diphosphate + L-Asparagine (R00483, EC 6.3.1.1). Catalysed by aspartate--ammonia ligase: asnA (HLPR_03660).
* L-Asparagine <=> L-Aspartate. L-Asparagine + H2O <=> L-Aspartate + Ammonia (R00485, EC 3.5.1.1). Catalysed by L-asparaginase: ansA (HLPR_12340).
* 5-Phosphoribosylamine <=> 5-Phospho-alpha-D-ribose 1-diphosphate. 5-Phosphoribosylamine + Diphosphate + L-Glutamate <=> L-Glutamine + 5-Phospho-alpha-D-ribose 1-diphosphate + H2O (R01072, EC 2.4.2.14). Catalysed by amidophosphoribosyltransferase: purF (HLPR_07470).
* L-Leucine <=> 4-Methyl-2-oxopentanoate. L-Leucine + 2-Oxoglutarate <=> 4-Methyl-2-oxopentanoate + L-Glutamate (R01090, EC 2.6.1.42). Catalysed by branched-chain amino acid aminotransferase: HLPR_06520, ilvE.
* Butanoyl-CoA <=> Crotonoyl-CoA. Butanoyl-CoA + FAD <=> FADH2 + Crotonoyl-CoA (R01175, EC 1.3.8.1). Catalysed by butyryl-CoA dehydrogenase: HLPR_07360.
* beta-D-Glucose <=> beta-D-Glucose 6-phosphate. ATP + beta-D-Glucose <=> ADP + beta-D-Glucose 6-phosphate (R01600, EC 2.7.1.2). Catalysed by glucokinase: HLPR_14930.
* Apo-[acyl-carrier protein] <=> Acyl-carrier protein. CoA + Apo-[acyl-carrier protein] <=> Adenosine 3',5'-bisphosphate + Acyl-carrier protein (R01625, EC 2.7.8.7). Catalysed by holo-[acyl-carrier protein] synthase: acpS (HLPR_05870).
* alpha-D-Glucose <=> alpha-D-Glucose 6-phosphate. ATP + alpha-D-Glucose <=> ADP + alpha-D-Glucose 6-phosphate (R01786, EC 2.7.1.2). Catalysed by glucokinase: HLPR_14930.
* N-Acetylornithine <=> N-Acetyl-L-glutamate 5-semialdehyde. N-Acetylornithine + 2-Oxoglutarate <=> N-Acetyl-L-glutamate 5-semialdehyde + L-Glutamate (R02283, EC 2.6.1.11). Catalysed by acetylornithine/N-succinyldiaminopimelate aminotransferase: HLPR_13880.
* (S)-3-Hydroxybutanoyl-CoA <=> Crotonoyl-CoA. (S)-3-Hydroxybutanoyl-CoA <=> Crotonoyl-CoA + H2O (R03026, EC 4.2.1.150). Catalysed by short-chain-enoyl-CoA hydratase: HLPR_05140.
* (S)-2-Methylbutanoyl-CoA <=> 2-Methylbut-2-enoyl-CoA. (S)-2-Methylbutanoyl-CoA + Acceptor <=> 2-Methylbut-2-enoyl-CoA + Reduced acceptor (R03172, EC 1.3.8.1). Catalysed by butyryl-CoA dehydrogenase: HLPR_07360.
* 5-Phosphoribosylamine <=> 5'-Phosphoribosylglycinamide. ATP + 5-Phosphoribosylamine + Glycine <=> ADP + Orthophosphate + 5'-Phosphoribosylglycinamide (R04144, EC 6.3.4.13). Catalysed by phosphoribosylamine---glycine ligase: purD (HLPR_07510).
* 5'-Phosphoribosylglycinamide <=> 5'-Phosphoribosyl-N-formylglycinamide. 10-Formyltetrahydrofolate + 5'-Phosphoribosylglycinamide <=> Tetrahydrofolate + 5'-Phosphoribosyl-N-formylglycinamide (R04325, EC 2.1.2.2). Catalysed by phosphoribosylglycinamide formyltransferase 1: purN (HLPR_07490).
* 5'-Phosphoribosyl-N-formylglycinamide <=> 2-(Formamido)-N1-(5'-phosphoribosyl)acetamidine. ATP + 5'-Phosphoribosyl-N-formylglycinamide + L-Glutamine + H2O <=> ADP + Orthophosphate + 2-(Formamido)-N1-(5'-phosphoribosyl)acetamidine + L-Glutamate (R04463, EC 6.3.5.3). Catalysed by phosphoribosylformylglycinamidine synthase: HLPR_07440.
* 2-(Formamido)-N1-(5'-phosphoribosyl)acetamidine <=> Aminoimidazole ribotide. ATP + 2-(Formamido)-N1-(5'-phosphoribosyl)acetamidine <=> ADP + Orthophosphate + Aminoimidazole ribotide (R04208, EC 6.3.3.1). Catalysed by phosphoribosylformylglycinamidine cyclo-ligase: purM (HLPR_07480).
* 5-Carboxyamino-1-(5-phospho-D-ribosyl)imidazole <=> 1-(5-Phospho-D-ribosyl)-5-amino-4-imidazolecarboxylate (R07405, EC 5.4.99.18). Catalysed by 5-(carboxyamino)imidazole ribonucleotide mutase: purE (HLPR_07450).
* 1-(5-Phospho-D-ribosyl)-5-amino-4-imidazolecarboxylate <=> 1-(5'-Phosphoribosyl)-5-amino-4-(N-succinocarboxamide)-imidazole. ATP + 1-(5-Phospho-D-ribosyl)-5-amino-4-imidazolecarboxylate + L-Aspartate <=> ADP + Orthophosphate + 1-(5'-Phosphoribosyl)-5-amino-4-(N-succinocarboxamide)-imidazole (R04591, EC 6.3.2.6). Catalysed by phosphoribosylaminoimidazole-succinocarboxamide synthase: HLPR_07460.
* 1-(5'-Phosphoribosyl)-5-amino-4-(N-succinocarboxamide)-imidazole <=> 1-(5'-Phosphoribosyl)-5-amino-4-imidazolecarboxamide. 1-(5'-Phosphoribosyl)-5-amino-4-(N-succinocarboxamide)-imidazole <=> Fumarate + 1-(5'-Phosphoribosyl)-5-amino-4-imidazolecarboxamide (R04559, EC 4.3.2.2). Catalysed by adenylosuccinate lyase: purB (HLPR_14230).
* 1-(5'-Phosphoribosyl)-5-amino-4-imidazolecarboxamide <=> 1-(5'-Phosphoribosyl)-5-formamido-4-imidazolecarboxamide. 10-Formyltetrahydrofolate + 1-(5'-Phosphoribosyl)-5-amino-4-imidazolecarboxamide <=> Tetrahydrofolate + 1-(5'-Phosphoribosyl)-5-formamido-4-imidazolecarboxamide (R04560, EC 2.1.2.3). Catalysed by phosphoribosylaminoimidazolecarboxamide formyltransferase / IMP cyclohydrolase: purH.
* UDP-glucose <=> D-Glucose 1-phosphate. UTP + D-Glucose 1-phosphate <=> Diphosphate + UDP-glucose (R00289, EC 2.7.7.9). Catalysed by UTP--glucose-1-phosphate uridylyltransferase: galU (HLPR_23890).
* D-Fructose <=> D-Fructose 6-phosphate. ATP + D-Fructose <=> ADP + D-Fructose 6-phosphate (R00760, EC 2.7.1.4). Catalysed by fructokinase: HLPR_07050.
* Enzyme N6-(dihydrolipoyl)lysine + NAD+ <=> Enzyme N6-(lipoyl)lysine + NADH + H+ (R07618, EC 1.8.1.4). Catalysed by dihydrolipoyl dehydrogenase: lpdA.

## Other genes on the map
* ppdK (HLPR_19960): pyruvate, phosphate dikinase [K01006; EC 2.7.9.1]
* plsX (HLPR_17430): phosphate acyltransferase PlsX [K03621; EC 2.3.1.274]

## Modules complete in this genome
* Valine/isoleucine biosynthesis, pyruvate => valine / 2-oxobutanoate => isoleucine (M00019)
* Cysteine biosynthesis, serine => cysteine (M00021)
* Shikimate pathway, phosphoenolpyruvate + erythrose-4P => chorismate (M00022)
* C10-C20 isoprenoid biosynthesis, bacteria (M00364)
* Histidine biosynthesis, PRPP => histidine (M00026)
* Threonine biosynthesis, aspartate => homoserine => threonine (M00018)
* C5 isoprenoid biosynthesis, non-mevalonate pathway (M00096)

## Related pathways
* Glycolysis / Gluconeogenesis; Citrate cycle (TCA cycle); Pentose phosphate pathway; Ascorbate and aldarate metabolism; Arginine biosynthesis; Purine metabolism; Alanine, aspartate and glutamate metabolism; Glycine, serine and threonine metabolism; Monobactam biosynthesis; Cysteine and methionine metabolism; Valine, leucine and isoleucine degradation; Valine, leucine and isoleucine biosynthesis; Lysine biosynthesis; Carbapenem biosynthesis; Histidine metabolism; Tryptophan metabolism; Phenylalanine, tyrosine and tryptophan biosynthesis; Novobiocin biosynthesis; Cyanoamino acid metabolism; Starch and sucrose metabolism; Streptomycin biosynthesis; Polyketide sugar unit biosynthesis; Glycerophospholipid metabolism; Glyoxylate and dicarboxylate metabolism; Butanoate metabolism; Riboflavin metabolism; Pantothenate and CoA biosynthesis; Porphyrin metabolism; Terpenoid backbone biosynthesis; Biosynthesis of various plant secondary metabolites
